iCHO2291_ec (LewisLabUCSD/iCHO3K): TRANSPORT, EXTRACELLULAR (part 5 of 7)
Organism: an organism or community that the file does not name
1346 reactions and 325 genes.

718. Y+LAT2 Utilized transport
   Sodium (1+) [extracellular] + L-tryptophan [cytoplasm] + L-isoleucine [extracellular] -> Sodium (1+) [cytoplasm] + L-isoleucine [cytoplasm] + L-tryptophan [extracellular]
   Genes: 100760403 and 100689315

719. Y+LAT2 Utilized transport
   Sodium (1+) [extracellular] + L-isoleucine [cytoplasm] + L-tryptophan [extracellular] -> Sodium (1+) [cytoplasm] + L-tryptophan [cytoplasm] + L-isoleucine [extracellular]
   Genes: 100760403 and 100689315

720. Y+LAT2 Utilized transport
   Sodium (1+) [extracellular] + L-phenylalanine [cytoplasm] + L-isoleucine [extracellular] -> Sodium (1+) [cytoplasm] + L-phenylalanine [extracellular] + L-isoleucine [cytoplasm]
   Genes: 100760403 and 100689315

721. Y+LAT2 Utilized transport
   Sodium (1+) [extracellular] + L-phenylalanine [extracellular] + L-isoleucine [cytoplasm] -> Sodium (1+) [cytoplasm] + L-phenylalanine [cytoplasm] + L-isoleucine [extracellular]
   Genes: 100760403 and 100689315

722. Y+LAT2 Utilized transport
   Sodium (1+) [extracellular] + L-tyrosine [cytoplasm] + L-isoleucine [extracellular] -> Sodium (1+) [cytoplasm] + L-isoleucine [cytoplasm] + L-tyrosine [extracellular]
   Genes: 100760403 and 100689315

723. Y+LAT2 Utilized transport
   Sodium (1+) [extracellular] + L-isoleucine [cytoplasm] + L-tyrosine [extracellular] -> Sodium (1+) [cytoplasm] + L-tyrosine [cytoplasm] + L-isoleucine [extracellular]
   Genes: 100760403 and 100689315

724. Y+LAT2 Utilized transport
   L-leucine [cytoplasm] + Sodium (1+) [extracellular] + L-isoleucine [extracellular] -> L-leucine [extracellular] + Sodium (1+) [cytoplasm] + L-isoleucine [cytoplasm]
   Genes: 100760403 and 100689315

725. Y+LAT2 Utilized transport
   L-leucine [extracellular] + Sodium (1+) [extracellular] + L-isoleucine [cytoplasm] -> L-leucine [cytoplasm] + Sodium (1+) [cytoplasm] + L-isoleucine [extracellular]
   Genes: 100760403 and 100689315

726. Y+LAT2 Utilized transport
   Sodium (1+) [extracellular] + L-proline [cytoplasm] + L-isoleucine [extracellular] -> Sodium (1+) [cytoplasm] + L-proline [extracellular] + L-isoleucine [cytoplasm]
   Genes: 100760403 and 100689315

727. Y+LAT2 Utilized transport
   Sodium (1+) [extracellular] + L-proline [extracellular] + L-isoleucine [cytoplasm] -> Sodium (1+) [cytoplasm] + L-proline [cytoplasm] + L-isoleucine [extracellular]
   Genes: 100760403 and 100689315

728. Y+LAT2 Utilized transport
   Sodium (1+) [extracellular] + L-valine [cytoplasm] + L-isoleucine [extracellular] -> Sodium (1+) [cytoplasm] + L-isoleucine [cytoplasm] + L-valine [extracellular]
   Genes: 100760403 and 100689315

729. Y+LAT2 Utilized transport
   Sodium (1+) [extracellular] + L-isoleucine [cytoplasm] + L-valine [extracellular] -> Sodium (1+) [cytoplasm] + L-valine [cytoplasm] + L-isoleucine [extracellular]
   Genes: 100760403 and 100689315

730. Y+LAT2 Utilized transport
   Sodium (1+) [extracellular] + L-threonine [cytoplasm] + L-isoleucine [extracellular] -> Sodium (1+) [cytoplasm] + L-threonine [extracellular] + L-isoleucine [cytoplasm]
   Genes: 100760403 and 100689315

731. Y+LAT2 Utilized transport
   Sodium (1+) [extracellular] + L-threonine [extracellular] + L-isoleucine [cytoplasm] -> Sodium (1+) [cytoplasm] + L-threonine [cytoplasm] + L-isoleucine [extracellular]
   Genes: 100760403 and 100689315

732. Y+LAT2 Utilized transport
   Sodium (1+) [extracellular] + L-lysinium(1+) [cytoplasm] + L-isoleucine [extracellular] -> Sodium (1+) [cytoplasm] + L-lysinium(1+) [extracellular] + L-isoleucine [cytoplasm]
   Genes: 100760403 and 100689315

733. Amino Acid-Polyamine-Organocation (APC) TCDB:2.A.3.8.15
   L-lysinium(1+) [extracellular] + L-isoleucine [cytoplasm] -> L-lysinium(1+) [cytoplasm] + L-isoleucine [extracellular]
   Genes: 100760403 and 100689315

734. Y+LAT2 Utilized transport
   Sodium (1+) [extracellular] + Ornithine [cytoplasm] + L-isoleucine [extracellular] -> Sodium (1+) [cytoplasm] + L-isoleucine [cytoplasm] + Ornithine [extracellular]
   Genes: 100760403 and 100689315

735. Amino Acid-Polyamine-Organocation (APC) TCDB:2.A.3.8.15
   L-isoleucine [cytoplasm] + Ornithine [extracellular] -> Ornithine [cytoplasm] + L-isoleucine [extracellular]
   Genes: 100760403 and 100689315

736. Y+LAT2 Utilized transport
   Sodium (1+) [extracellular] + L-histidine [cytoplasm] + L-isoleucine [extracellular] -> Sodium (1+) [cytoplasm] + L-isoleucine [cytoplasm] + L-histidine [extracellular]
   Genes: 100760403 and 100689315

737. Amino Acid-Polyamine-Organocation (APC) TCDB:2.A.3.8.15
   L-isoleucine [cytoplasm] + L-citrulline [extracellular] -> L-citrulline [cytoplasm] + L-isoleucine [extracellular]
   Genes: 100760403 and 100689315

738. Y+LAT2 Utilized transport
   L-leucine [extracellular] + Sodium (1+) [extracellular] + L-citrulline [cytoplasm] -> L-leucine [cytoplasm] + Sodium (1+) [cytoplasm] + L-citrulline [extracellular]
   Genes: 100760403 and 100689315

739. Amino Acid-Polyamine-Organocation (APC) TCDB:2.A.3.8.15
   L-valine [cytoplasm] + L-citrulline [extracellular] -> L-citrulline [cytoplasm] + L-valine [extracellular]
   Genes: 100760403 and 100689315

740. Y+LAT2 Utilized transport
   Sodium (1+) [extracellular] + L-citrulline [cytoplasm] + L-proline [extracellular] -> Sodium (1+) [cytoplasm] + L-proline [cytoplasm] + L-citrulline [extracellular]
   Genes: 100760403 and 100689315

741. Amino Acid-Polyamine-Organocation (APC) TCDB:2.A.3.8.15
   L-threonine [cytoplasm] + L-citrulline [extracellular] -> L-threonine [extracellular] + L-citrulline [cytoplasm]
   Genes: 100760403 and 100689315

742. Y+LAT2 Utilized transport
   Sodium (1+) [extracellular] + L-citrulline [cytoplasm] + L-valine [extracellular] -> Sodium (1+) [cytoplasm] + L-valine [cytoplasm] + L-citrulline [extracellular]
   Genes: 100760403 and 100689315

743. Amino Acid-Polyamine-Organocation (APC) TCDB:2.A.3.8.15
   L-citrulline [extracellular] + L-homoserine [cytoplasm] -> L-citrulline [cytoplasm] + L-homoserine [extracellular]
   Genes: 100760403 and 100689315

744. Y+LAT2 Utilized transport
   Sodium (1+) [extracellular] + L-threonine [extracellular] + L-citrulline [cytoplasm] -> Sodium (1+) [cytoplasm] + L-threonine [cytoplasm] + L-citrulline [extracellular]
   Genes: 100760403 and 100689315

745. Amino Acid-Polyamine-Organocation (APC) TCDB:2.A.3.8.1
   L-threonine [cytoplasm] + L-tryptophan [extracellular] <-> L-threonine [extracellular] + L-tryptophan [cytoplasm]

746. Amino Acid-Polyamine-Organocation (APC) TCDB:2.A.3.8.1
   L-threonine [cytoplasm] + L-tyrosine [extracellular] <-> L-threonine [extracellular] + L-tyrosine [cytoplasm]

747. Amino Acid-Polyamine-Organocation (APC) TCDB:2.A.3.8.1
   L-leucine [extracellular] + L-threonine [cytoplasm] <-> L-leucine [cytoplasm] + L-threonine [extracellular]
   Genes: 100768667 and 100689315

748. transport of 3,4-Dihydroxy-L-phenylalanine by LAT1 in association with 4F2hc, across the apical surface of the memebranes.
   L-leucine [cytoplasm] + L-dopa [extracellular] -> L-leucine [extracellular] + L-dopa [cytoplasm]

749. Transport of L-Leucine into the intestinal cells by ATB0 transporter
   L-leucine [extracellular] + 2 Sodium (1+) [extracellular] + Chloride [extracellular] -> L-leucine [cytoplasm] + 2 Sodium (1+) [cytoplasm] + Chloride [cytoplasm]
   Genes: 100751194

750. transport of L-Cystine into the cell in exchange for L-Leucine by b0,+AT transporter at the apical surfaces of the membranes of small intestine and renal cells.
   L-leucine [cytoplasm] + L-cystine [extracellular] -> L-leucine [extracellular] + L-cystine [cytoplasm]

751. Transport of L-Leucine into the cell and efflux of L-Phenylalanine out of the cell by LAT2 on the basolateral surfaces of kidney and intestine and Amino Acid-Polyamine-Organocation (APC) TCDB:2.A.3.8.1
   L-leucine [extracellular] + L-phenylalanine [cytoplasm] <-> L-leucine [cytoplasm] + L-phenylalanine [extracellular]
   Genes: 100770731 and 100689315

752. L-leucine transport via diffusion (extracellular to cytosol)
   L-leucine [extracellular] <-> L-leucine [cytoplasm]
   Genes: (100757617) or (100767730)

753. Methionine/Leucine exchange (Met in)
   L-leucine [cytoplasm] + L-methionine [extracellular] -> L-leucine [extracellular] + L-methionine [cytoplasm]
   Genes: 100689315 and 100768667

754. L-leucine transport in via sodium symport
   L-leucine [extracellular] + Sodium (1+) [extracellular] -> L-leucine [cytoplasm] + Sodium (1+) [cytoplasm]
   Genes: (100751194) or (100758864) or (100769158) or (100762871) or (100762288)

755. transport of L-Ornithine into the cell in exchange for L-Leucine by b0,+AT transporter at the apical surfaces of the membranes of small intestine and renal cells.
   L-leucine [cytoplasm] + Ornithine [extracellular] -> L-leucine [extracellular] + Ornithine [cytoplasm]
   Genes: 100765887 and 100759612

756. Amino Acid-Polyamine-Organocation (APC) TCDB:2.A.3.8.1
   L-leucine [cytoplasm] + L-serine [extracellular] <-> L-leucine [extracellular] + L-serine [cytoplasm]

757. Amino Acid-Polyamine-Organocation (APC) TCDB:2.A.3.8.1
   L-leucine [cytoplasm] + L-tryptophan [extracellular] <-> L-leucine [extracellular] + L-tryptophan [cytoplasm]

758. Amino Acid-Polyamine-Organocation (APC) TCDB:2.A.3.8.1
   L-leucine [cytoplasm] + L-tyrosine [extracellular] <-> L-leucine [extracellular] + L-tyrosine [cytoplasm]

759. Amino Acid-Polyamine-Organocation (APC) TCDB:2.A.3.8.1
   L-leucine [extracellular] + L-proline [cytoplasm] <-> L-leucine [cytoplasm] + L-proline [extracellular]
   Genes: 100768667 and 100689315

760. Y+LAT2 Utilized transport
   L-leucine [cytoplasm] + Sodium (1+) [extracellular] + L-serine [extracellular] -> L-leucine [extracellular] + Sodium (1+) [cytoplasm] + L-serine [cytoplasm]
   Genes: 100760403 and 100689315

761. Y+LAT2 Utilized transport
   L-leucine [extracellular] + Sodium (1+) [extracellular] + L-serine [cytoplasm] -> L-leucine [cytoplasm] + Sodium (1+) [cytoplasm] + L-serine [extracellular]
   Genes: 100760403 and 100689315

762. Y+LAT2 Utilized transport
   L-leucine [cytoplasm] + Sodium (1+) [extracellular] + L-methionine [extracellular] -> L-leucine [extracellular] + Sodium (1+) [cytoplasm] + L-methionine [cytoplasm]
   Genes: 100760403 and 100689315

763. Y+LAT2 Utilized transport
   L-leucine [extracellular] + Sodium (1+) [extracellular] + L-methionine [cytoplasm] -> L-leucine [cytoplasm] + Sodium (1+) [cytoplasm] + L-methionine [extracellular]
   Genes: 100760403 and 100689315

764. Y+LAT2 Utilized transport
   L-leucine [cytoplasm] + Sodium (1+) [extracellular] + L-tryptophan [extracellular] -> L-leucine [extracellular] + Sodium (1+) [cytoplasm] + L-tryptophan [cytoplasm]
   Genes: 100760403 and 100689315

765. Y+LAT2 Utilized transport
   L-leucine [extracellular] + Sodium (1+) [extracellular] + L-tryptophan [cytoplasm] -> L-leucine [cytoplasm] + Sodium (1+) [cytoplasm] + L-tryptophan [extracellular]
   Genes: 100760403 and 100689315

766. Y+LAT2 Utilized transport
   L-leucine [cytoplasm] + Sodium (1+) [extracellular] + L-phenylalanine [extracellular] -> L-leucine [extracellular] + Sodium (1+) [cytoplasm] + L-phenylalanine [cytoplasm]
   Genes: 100760403 and 100689315

767. Y+LAT2 Utilized transport
   L-leucine [extracellular] + Sodium (1+) [extracellular] + L-phenylalanine [cytoplasm] -> L-leucine [cytoplasm] + Sodium (1+) [cytoplasm] + L-phenylalanine [extracellular]
   Genes: 100760403 and 100689315

768. Y+LAT2 Utilized transport
   L-leucine [cytoplasm] + Sodium (1+) [extracellular] + L-tyrosine [extracellular] -> L-leucine [extracellular] + Sodium (1+) [cytoplasm] + L-tyrosine [cytoplasm]
   Genes: 100760403 and 100689315

769. Y+LAT2 Utilized transport
   L-leucine [extracellular] + Sodium (1+) [extracellular] + L-tyrosine [cytoplasm] -> L-leucine [cytoplasm] + Sodium (1+) [cytoplasm] + L-tyrosine [extracellular]
   Genes: 100760403 and 100689315

770. Y+LAT2 Utilized transport
   L-leucine [cytoplasm] + Sodium (1+) [extracellular] + L-proline [extracellular] -> L-leucine [extracellular] + Sodium (1+) [cytoplasm] + L-proline [cytoplasm]
   Genes: 100760403 and 100689315

771. Y+LAT2 Utilized transport
   L-leucine [extracellular] + Sodium (1+) [extracellular] + L-proline [cytoplasm] -> L-leucine [cytoplasm] + Sodium (1+) [cytoplasm] + L-proline [extracellular]
   Genes: 100760403 and 100689315

772. Y+LAT2 Utilized transport
   L-leucine [cytoplasm] + Sodium (1+) [extracellular] + L-valine [extracellular] -> L-leucine [extracellular] + Sodium (1+) [cytoplasm] + L-valine [cytoplasm]
   Genes: 100760403 and 100689315

773. Y+LAT2 Utilized transport
   L-leucine [extracellular] + Sodium (1+) [extracellular] + L-valine [cytoplasm] -> L-leucine [cytoplasm] + Sodium (1+) [cytoplasm] + L-valine [extracellular]
   Genes: 100760403 and 100689315

774. Y+LAT2 Utilized transport
   L-leucine [cytoplasm] + Sodium (1+) [extracellular] + L-threonine [extracellular] -> L-leucine [extracellular] + Sodium (1+) [cytoplasm] + L-threonine [cytoplasm]
   Genes: 100760403 and 100689315

775. Y+LAT2 Utilized transport
   L-leucine [extracellular] + Sodium (1+) [extracellular] + L-threonine [cytoplasm] -> L-leucine [cytoplasm] + Sodium (1+) [cytoplasm] + L-threonine [extracellular]
   Genes: 100760403 and 100689315

776. Amino Acid-Polyamine-Organocation (APC) TCDB:2.A.3.8.15
   L-leucine [cytoplasm] + L-lysinium(1+) [extracellular] -> L-leucine [extracellular] + L-lysinium(1+) [cytoplasm]
   Genes: 100760403 and 100689315

777. Y+LAT2 Utilized transport
   L-leucine [extracellular] + Sodium (1+) [extracellular] + L-lysinium(1+) [cytoplasm] -> L-leucine [cytoplasm] + Sodium (1+) [cytoplasm] + L-lysinium(1+) [extracellular]
   Genes: 100760403 and 100689315

778. transport of L-Valine by LAT1 in association with 4F2hc, across the apical surface of the memebranes and Amino Acid-Polyamine-Organocation (APC) TCDB:2.A.3.8.1
   L-leucine [cytoplasm] + L-valine [extracellular] <-> L-leucine [extracellular] + L-valine [cytoplasm]
   Genes: 100768667 and 100689315

779. Y+LAT2 Utilized transport
   L-leucine [extracellular] + Sodium (1+) [extracellular] + Ornithine [cytoplasm] -> L-leucine [cytoplasm] + Sodium (1+) [cytoplasm] + Ornithine [extracellular]
   Genes: 100760403 and 100689315

780. Transport of L-Kynurenine
   L-leucine [cytoplasm] + L-kynurenine [extracellular] -> L-leucine [extracellular] + L-kynurenine [cytoplasm]
   Genes: 100757617

781. ornithine transport via diffusion
   Ornithine [extracellular] <-> Ornithine [cytoplasm]
   Genes: (100689176) or (100772617) or (100771829)

782. Y+LAT2 Utilized transport
   Ornithine [cytoplasm] + L-lysinium(1+) [extracellular] <-> L-lysinium(1+) [cytoplasm] + Ornithine [extracellular]
   Genes: 100760403 and 100689315

783. L-lysine transport via diffusion
   L-lysinium(1+) [extracellular] <-> L-lysinium(1+) [cytoplasm]
   Genes: (100689176) or (100772617) or (100771829)

784. Y+LAT2 Utilized transport
   Sodium (1+) [extracellular] + L-lysinium(1+) [cytoplasm] + L-methionine [extracellular] -> Sodium (1+) [cytoplasm] + L-lysinium(1+) [extracellular] + L-methionine [cytoplasm]
   Genes: 100760403 and 100689315

785. transport of L-Lysine into the intestinal cells by ATB0 transporter
   2 Sodium (1+) [extracellular] + Chloride [extracellular] + L-lysinium(1+) [extracellular] -> 2 Sodium (1+) [cytoplasm] + Chloride [cytoplasm] + L-lysinium(1+) [cytoplasm]
   Genes: 100751194

786. Y+LAT2 Utilized transport
   Sodium (1+) [extracellular] + L-lysinium(1+) [cytoplasm] + L-tryptophan [extracellular] -> Sodium (1+) [cytoplasm] + L-lysinium(1+) [extracellular] + L-tryptophan [cytoplasm]
   Genes: 100760403 and 100689315

787. L-lysine transport in via sodium symport
   Sodium (1+) [extracellular] + L-lysinium(1+) [extracellular] -> Sodium (1+) [cytoplasm] + L-lysinium(1+) [cytoplasm]
   Genes: (100751194) or (100755796)

788. Y+LAT2 Utilized transport
   Sodium (1+) [extracellular] + L-lysinium(1+) [cytoplasm] + L-phenylalanine [extracellular] -> Sodium (1+) [cytoplasm] + L-lysinium(1+) [extracellular] + L-phenylalanine [cytoplasm]
   Genes: 100760403 and 100689315

789. Amino Acid-Polyamine-Organocation (APC) TCDB:2.A.3.8.15
   L-serine [cytoplasm] + L-lysinium(1+) [extracellular] -> L-serine [extracellular] + L-lysinium(1+) [cytoplasm]
   Genes: 100760403 and 100689315

790. Y+LAT2 Utilized transport
   Sodium (1+) [extracellular] + L-lysinium(1+) [cytoplasm] + L-tyrosine [extracellular] -> Sodium (1+) [cytoplasm] + L-lysinium(1+) [extracellular] + L-tyrosine [cytoplasm]
   Genes: 100760403 and 100689315

791. Amino Acid-Polyamine-Organocation (APC) TCDB:2.A.3.8.15
   L-lysinium(1+) [extracellular] + L-methionine [cytoplasm] -> L-lysinium(1+) [cytoplasm] + L-methionine [extracellular]
   Genes: 100760403 and 100689315

792. Y+LAT2 Utilized transport
   Sodium (1+) [extracellular] + L-lysinium(1+) [cytoplasm] + L-proline [extracellular] -> Sodium (1+) [cytoplasm] + L-lysinium(1+) [extracellular] + L-proline [cytoplasm]
   Genes: 100760403 and 100689315

793. Amino Acid-Polyamine-Organocation (APC) TCDB:2.A.3.8.15
   L-lysinium(1+) [extracellular] + L-tryptophan [cytoplasm] -> L-lysinium(1+) [cytoplasm] + L-tryptophan [extracellular]
   Genes: 100760403 and 100689315

794. Y+LAT2 Utilized transport
   Sodium (1+) [extracellular] + L-lysinium(1+) [cytoplasm] + L-valine [extracellular] -> Sodium (1+) [cytoplasm] + L-lysinium(1+) [extracellular] + L-valine [cytoplasm]
   Genes: 100760403 and 100689315

795. Amino Acid-Polyamine-Organocation (APC) TCDB:2.A.3.8.15
   L-lysinium(1+) [extracellular] + L-phenylalanine [cytoplasm] -> L-lysinium(1+) [cytoplasm] + L-phenylalanine [extracellular]
   Genes: 100760403 and 100689315

796. Y+LAT2 Utilized transport
   Sodium (1+) [extracellular] + L-threonine [extracellular] + L-lysinium(1+) [cytoplasm] -> Sodium (1+) [cytoplasm] + L-threonine [cytoplasm] + L-lysinium(1+) [extracellular]
   Genes: 100760403 and 100689315

797. Amino Acid-Polyamine-Organocation (APC) TCDB:2.A.3.8.15
   L-lysinium(1+) [extracellular] + L-tyrosine [cytoplasm] -> L-lysinium(1+) [cytoplasm] + L-tyrosine [extracellular]
   Genes: 100760403 and 100689315

798. Serine/Lysine Na-dependent exchange (Ser in)
   Sodium (1+) [extracellular] + L-serine [extracellular] + L-lysinium(1+) [cytoplasm] -> Sodium (1+) [cytoplasm] + L-serine [cytoplasm] + L-lysinium(1+) [extracellular]
   Genes: 100765887 and 100768258

799. Amino Acid-Polyamine-Organocation (APC) TCDB:2.A.3.8.15
   L-lysinium(1+) [extracellular] + L-proline [cytoplasm] -> L-lysinium(1+) [cytoplasm] + L-proline [extracellular]
   Genes: 100760403 and 100689315

800. L-lysine transport via y+ transporter (CAT-4)
   L-lysinium(1+) [extracellular] <-> L-lysinium(1+) [cytoplasm]
   Genes: 100757506

801. transport of L-Proline by the apical IMINO amino acid transporters in kidney and intestine
   2 Sodium (1+) [extracellular] + Chloride [extracellular] + L-proline [extracellular] -> 2 Sodium (1+) [cytoplasm] + Chloride [cytoplasm] + L-proline [cytoplasm]
   Genes: (100772257 and 100760123

802. L-proline reversible transport via proton symport
   proton [extracellular] + L-proline [extracellular] <-> proton [cytoplasm] + L-proline [cytoplasm]
   Genes: (100765800) or (100766093)

803. Amino Acid-Polyamine-Organocation (APC) TCDB:2.A.3.8.1
   L-serine [extracellular] + L-proline [cytoplasm] <-> L-serine [cytoplasm] + L-proline [extracellular]

804. Na+/Proline-L symporter
   Sodium (1+) [extracellular] + L-proline [extracellular] -> Sodium (1+) [cytoplasm] + L-proline [cytoplasm]
   Genes: (100769795) or (100769511) or (100689188)

805. Amino Acid-Polyamine-Organocation (APC) TCDB:2.A.3.8.1
   L-proline [cytoplasm] + L-tryptophan [extracellular] <-> L-proline [extracellular] + L-tryptophan [cytoplasm]

806. Amino Acid-Polyamine-Organocation (APC) TCDB:2.A.3.8.1
   L-phenylalanine [extracellular] + L-proline [cytoplasm] <-> L-phenylalanine [cytoplasm] + L-proline [extracellular]

807. L-phenylalanine transport via diffusion (extracellular to cytosol)
   L-phenylalanine [extracellular] <-> L-phenylalanine [cytoplasm]
   Genes: 100774015 or 100767730 or 100757617

808. Amino Acid-Polyamine-Organocation (APC) TCDB:2.A.3.8.1
   L-serine [extracellular] + L-phenylalanine [cytoplasm] <-> L-serine [cytoplasm] + L-phenylalanine [extracellular]

809. transport of L-Phenylalanine into the intestinal cells by ATB0 transporter
   2 Sodium (1+) [extracellular] + Chloride [extracellular] + L-phenylalanine [extracellular] -> 2 Sodium (1+) [cytoplasm] + Chloride [cytoplasm] + L-phenylalanine [cytoplasm]
   Genes: 100751194

810. Amino Acid-Polyamine-Organocation (APC) TCDB:2.A.3.8.1
   L-phenylalanine [cytoplasm] + L-tryptophan [extracellular] <-> L-phenylalanine [extracellular] + L-tryptophan [cytoplasm]

811. L-phenylalanine transport in via sodium symport
   Sodium (1+) [extracellular] + L-phenylalanine [extracellular] -> Sodium (1+) [cytoplasm] + L-phenylalanine [cytoplasm]
   Genes: (100751194) or (100758864) or (100769158) or (100762871) or (100762288)

812. Y+LAT2 Utilized transport
   Sodium (1+) [extracellular] + L-serine [extracellular] + L-phenylalanine [cytoplasm] -> Sodium (1+) [cytoplasm] + L-serine [cytoplasm] + L-phenylalanine [extracellular]
   Genes: 100760403 and 100689315

813. Y+LAT2 Utilized transport
   Sodium (1+) [extracellular] + L-serine [cytoplasm] + L-phenylalanine [extracellular] -> Sodium (1+) [cytoplasm] + L-serine [extracellular] + L-phenylalanine [cytoplasm]
   Genes: 100760403 and 100689315

814. Y+LAT2 Utilized transport
   Sodium (1+) [extracellular] + L-phenylalanine [cytoplasm] + L-methionine [extracellular] -> Sodium (1+) [cytoplasm] + L-phenylalanine [extracellular] + L-methionine [cytoplasm]
   Genes: 100760403 and 100689315

815. Y+LAT2 Utilized transport
   Sodium (1+) [extracellular] + L-serine [extracellular] + L-methionine [cytoplasm] -> Sodium (1+) [cytoplasm] + L-serine [cytoplasm] + L-methionine [extracellular]
   Genes: 100760403 and 100689315

816. L-methionine transport in via sodium symport
   Sodium (1+) [extracellular] + L-methionine [extracellular] -> Sodium (1+) [cytoplasm] + L-methionine [cytoplasm]
   Genes: (100769511) or (100689188) or (100769795) or (100751194) or (100758864) or (100769158) or (100762871) or (100762288)

817. Y+LAT2 Utilized transport
   Sodium (1+) [extracellular] + L-methionine [cytoplasm] + L-tryptophan [extracellular] -> Sodium (1+) [cytoplasm] + L-tryptophan [cytoplasm] + L-methionine [extracellular]
   Genes: 100760403 and 100689315

818. Y+LAT2 Utilized transport
   Sodium (1+) [extracellular] + L-serine [cytoplasm] + L-methionine [extracellular] -> Sodium (1+) [cytoplasm] + L-serine [extracellular] + L-methionine [cytoplasm]
   Genes: 100760403 and 100689315

819. Y+LAT2 Utilized transport
   Sodium (1+) [extracellular] + L-phenylalanine [extracellular] + L-methionine [cytoplasm] -> Sodium (1+) [cytoplasm] + L-phenylalanine [cytoplasm] + L-methionine [extracellular]
   Genes: 100760403 and 100689315

820. Y+LAT2 Utilized transport
   Sodium (1+) [extracellular] + L-tryptophan [cytoplasm] + L-methionine [extracellular] -> Sodium (1+) [cytoplasm] + L-methionine [cytoplasm] + L-tryptophan [extracellular]
   Genes: 100760403 and 100689315

821. Y+LAT2 Utilized transport
   Sodium (1+) [extracellular] + L-methionine [cytoplasm] + L-tyrosine [extracellular] -> Sodium (1+) [cytoplasm] + L-tyrosine [cytoplasm] + L-methionine [extracellular]
   Genes: 100760403 and 100689315

822. Y+LAT2 Utilized transport
   Sodium (1+) [extracellular] + L-tyrosine [cytoplasm] + L-methionine [extracellular] -> Sodium (1+) [cytoplasm] + L-methionine [cytoplasm] + L-tyrosine [extracellular]
   Genes: 100760403 and 100689315

823. Y+LAT2 Utilized transport
   Sodium (1+) [extracellular] + L-proline [extracellular] + L-methionine [cytoplasm] -> Sodium (1+) [cytoplasm] + L-proline [cytoplasm] + L-methionine [extracellular]
   Genes: 100760403 and 100689315

824. Y+LAT2 Utilized transport
   Sodium (1+) [extracellular] + L-proline [cytoplasm] + L-methionine [extracellular] -> Sodium (1+) [cytoplasm] + L-proline [extracellular] + L-methionine [cytoplasm]
   Genes: 100760403 and 100689315

825. Y+LAT2 Utilized transport
   Sodium (1+) [extracellular] + L-methionine [cytoplasm] + L-valine [extracellular] -> Sodium (1+) [cytoplasm] + L-valine [cytoplasm] + L-methionine [extracellular]
   Genes: 100760403 and 100689315

826. Y+LAT2 Utilized transport
   Sodium (1+) [extracellular] + L-valine [cytoplasm] + L-methionine [extracellular] -> Sodium (1+) [cytoplasm] + L-methionine [cytoplasm] + L-valine [extracellular]
   Genes: 100760403 and 100689315

827. Y+LAT2 Utilized transport
   Sodium (1+) [extracellular] + L-threonine [extracellular] + L-methionine [cytoplasm] -> Sodium (1+) [cytoplasm] + L-threonine [cytoplasm] + L-methionine [extracellular]
   Genes: 100760403 and 100689315

828. Y+LAT2 Utilized transport
   Sodium (1+) [extracellular] + L-threonine [cytoplasm] + L-methionine [extracellular] -> Sodium (1+) [cytoplasm] + L-threonine [extracellular] + L-methionine [cytoplasm]
   Genes: 100760403 and 100689315

829. Amino Acid-Polyamine-Organocation (APC) TCDB:2.A.3.8.15
   L-methionine [cytoplasm] + Ornithine [extracellular] -> Ornithine [cytoplasm] + L-methionine [extracellular]
   Genes: 100760403 and 100689315

830. Y+LAT2 Utilized transport
   Sodium (1+) [extracellular] + Ornithine [cytoplasm] + L-methionine [extracellular] -> Sodium (1+) [cytoplasm] + L-methionine [cytoplasm] + Ornithine [extracellular]
   Genes: 100760403 and 100689315

831. Amino Acid-Polyamine-Organocation (APC) TCDB:2.A.3.8.15
   L-serine [cytoplasm] + Ornithine [extracellular] -> Ornithine [cytoplasm] + L-serine [extracellular]
   Genes: 100760403 and 100689315

832. Y+LAT2 Utilized transport
   Sodium (1+) [extracellular] + Ornithine [cytoplasm] + L-serine [extracellular] -> Sodium (1+) [cytoplasm] + L-serine [cytoplasm] + Ornithine [extracellular]
   Genes: 100760403 and 100689315

833. Amino Acid-Polyamine-Organocation (APC) TCDB:2.A.3.8.15
   L-tryptophan [cytoplasm] + Ornithine [extracellular] -> Ornithine [cytoplasm] + L-tryptophan [extracellular]
   Genes: 100760403 and 100689315

834. Y+LAT2 Utilized transport
   Sodium (1+) [extracellular] + Ornithine [cytoplasm] + L-tryptophan [extracellular] -> Sodium (1+) [cytoplasm] + L-tryptophan [cytoplasm] + Ornithine [extracellular]
   Genes: 100760403 and 100689315

835. Amino Acid-Polyamine-Organocation (APC) TCDB:2.A.3.8.15
   L-phenylalanine [cytoplasm] + Ornithine [extracellular] -> Ornithine [cytoplasm] + L-phenylalanine [extracellular]
   Genes: 100760403 and 100689315

836. Y+LAT2 Utilized transport
   Sodium (1+) [extracellular] + Ornithine [cytoplasm] + L-phenylalanine [extracellular] -> Sodium (1+) [cytoplasm] + L-phenylalanine [cytoplasm] + Ornithine [extracellular]
   Genes: 100760403 and 100689315

837. Amino Acid-Polyamine-Organocation (APC) TCDB:2.A.3.8.15
   L-tyrosine [cytoplasm] + Ornithine [extracellular] -> Ornithine [cytoplasm] + L-tyrosine [extracellular]
   Genes: 100760403 and 100689315

838. Y+LAT2 Utilized transport
   Sodium (1+) [extracellular] + Ornithine [cytoplasm] + L-tyrosine [extracellular] -> Sodium (1+) [cytoplasm] + L-tyrosine [cytoplasm] + Ornithine [extracellular]
   Genes: 100760403 and 100689315

839. Amino Acid-Polyamine-Organocation (APC) TCDB:2.A.3.8.15
   L-proline [cytoplasm] + Ornithine [extracellular] -> Ornithine [cytoplasm] + L-proline [extracellular]
   Genes: 100760403 and 100689315

840. Y+LAT2 Utilized transport
   Sodium (1+) [extracellular] + Ornithine [cytoplasm] + L-proline [extracellular] -> Sodium (1+) [cytoplasm] + L-proline [cytoplasm] + Ornithine [extracellular]
   Genes: 100760403 and 100689315

841. Amino Acid-Polyamine-Organocation (APC) TCDB:2.A.3.8.15
   L-valine [cytoplasm] + Ornithine [extracellular] -> Ornithine [cytoplasm] + L-valine [extracellular]
   Genes: 100760403 and 100689315

842. Y+LAT2 Utilized transport
   Sodium (1+) [extracellular] + Ornithine [cytoplasm] + L-valine [extracellular] -> Sodium (1+) [cytoplasm] + L-valine [cytoplasm] + Ornithine [extracellular]
   Genes: 100760403 and 100689315

843. Amino Acid-Polyamine-Organocation (APC) TCDB:2.A.3.8.15
   L-threonine [cytoplasm] + Ornithine [extracellular] -> Ornithine [cytoplasm] + L-threonine [extracellular]
   Genes: 100760403 and 100689315

844. Y+LAT2 Utilized transport
   Sodium (1+) [extracellular] + Ornithine [cytoplasm] + L-threonine [extracellular] -> Sodium (1+) [cytoplasm] + L-threonine [cytoplasm] + Ornithine [extracellular]
   Genes: 100760403 and 100689315

845. ornithine transport via y+ transporter (CAT-4)
   Ornithine [extracellular] <-> Ornithine [cytoplasm]
   Genes: 100757506

846. Amino Acid-Polyamine-Organocation (APC) TCDB:2.A.3.8.1
   L-threonine [cytoplasm] + L-proline [extracellular] <-> L-threonine [extracellular] + L-proline [cytoplasm]
   Genes: 100768667 and 100689315

847. Amino Acid-Polyamine-Organocation (APC) TCDB:2.A.3.8.1
   L-proline [cytoplasm] + L-tyrosine [extracellular] <-> L-proline [extracellular] + L-tyrosine [cytoplasm]

848. Amino Acid-Polyamine-Organocation (APC) TCDB:2.A.3.8.1
   L-proline [extracellular] + L-valine [cytoplasm] <-> L-proline [cytoplasm] + L-valine [extracellular]
   Genes: 100768667 and 100689315

849. Y+LAT2 Utilized transport
   Sodium (1+) [extracellular] + L-serine [extracellular] + L-proline [cytoplasm] -> Sodium (1+) [cytoplasm] + L-serine [cytoplasm] + L-proline [extracellular]
   Genes: 100760403 and 100689315

850. Y+LAT2 Utilized transport
   Sodium (1+) [extracellular] + L-serine [cytoplasm] + L-proline [extracellular] -> Sodium (1+) [cytoplasm] + L-serine [extracellular] + L-proline [cytoplasm]
   Genes: 100760403 and 100689315

851. Y+LAT2 Utilized transport
   Sodium (1+) [extracellular] + L-proline [cytoplasm] + L-tryptophan [extracellular] -> Sodium (1+) [cytoplasm] + L-proline [extracellular] + L-tryptophan [cytoplasm]
   Genes: 100760403 and 100689315

852. Y+LAT2 Utilized transport
   Sodium (1+) [extracellular] + L-proline [extracellular] + L-tryptophan [cytoplasm] -> Sodium (1+) [cytoplasm] + L-proline [cytoplasm] + L-tryptophan [extracellular]
   Genes: 100760403 and 100689315

853. Y+LAT2 Utilized transport
   Sodium (1+) [extracellular] + L-phenylalanine [extracellular] + L-proline [cytoplasm] -> Sodium (1+) [cytoplasm] + L-phenylalanine [cytoplasm] + L-proline [extracellular]
   Genes: 100760403 and 100689315

854. Y+LAT2 Utilized transport
   Sodium (1+) [extracellular] + L-phenylalanine [cytoplasm] + L-tryptophan [extracellular] -> Sodium (1+) [cytoplasm] + L-phenylalanine [extracellular] + L-tryptophan [cytoplasm]
   Genes: 100760403 and 100689315

855. Y+LAT2 Utilized transport
   Sodium (1+) [extracellular] + L-phenylalanine [extracellular] + L-tryptophan [cytoplasm] -> Sodium (1+) [cytoplasm] + L-phenylalanine [cytoplasm] + L-tryptophan [extracellular]
   Genes: 100760403 and 100689315

856. Y+LAT2 Utilized transport
   Sodium (1+) [extracellular] + L-phenylalanine [cytoplasm] + L-tyrosine [extracellular] -> Sodium (1+) [cytoplasm] + L-phenylalanine [extracellular] + L-tyrosine [cytoplasm]
   Genes: 100760403 and 100689315

857. Y+LAT2 Utilized transport
   Sodium (1+) [extracellular] + L-phenylalanine [extracellular] + L-tyrosine [cytoplasm] -> Sodium (1+) [cytoplasm] + L-phenylalanine [cytoplasm] + L-tyrosine [extracellular]
   Genes: 100760403 and 100689315

858. Y+LAT2 Utilized transport
   Sodium (1+) [extracellular] + L-phenylalanine [cytoplasm] + L-proline [extracellular] -> Sodium (1+) [cytoplasm] + L-phenylalanine [extracellular] + L-proline [cytoplasm]
   Genes: 100760403 and 100689315

859. Y+LAT2 Utilized transport
   Sodium (1+) [extracellular] + L-phenylalanine [extracellular] + L-valine [cytoplasm] -> Sodium (1+) [cytoplasm] + L-phenylalanine [cytoplasm] + L-valine [extracellular]
   Genes: 100760403 and 100689315

860. Y+LAT2 Utilized transport
   Sodium (1+) [extracellular] + L-phenylalanine [cytoplasm] + L-valine [extracellular] -> Sodium (1+) [cytoplasm] + L-phenylalanine [extracellular] + L-valine [cytoplasm]
   Genes: 100760403 and 100689315

861. Y+LAT2 Utilized transport
   Sodium (1+) [extracellular] + L-threonine [cytoplasm] + L-phenylalanine [extracellular] -> Sodium (1+) [cytoplasm] + L-threonine [extracellular] + L-phenylalanine [cytoplasm]
   Genes: 100760403 and 100689315

862. Y+LAT2 Utilized transport
   Sodium (1+) [extracellular] + L-threonine [extracellular] + L-phenylalanine [cytoplasm] -> Sodium (1+) [cytoplasm] + L-threonine [cytoplasm] + L-phenylalanine [extracellular]
   Genes: 100760403 and 100689315

863. transport of L-Threonine into the cell and efflux of L-Phenylalanine out of the cell by LAT2 on the basolateral surfaces of kidney and intestine and Amino Acid-Polyamine-Organocation (APC) TCDB:2.A.3.8.1
   L-threonine [extracellular] + L-phenylalanine [cytoplasm] <-> L-threonine [cytoplasm] + L-phenylalanine [extracellular]
   Genes: 100770731 and 100689315

864. transport of L-Tyrosine into the cell and efflux of L-Phenylalanine out of the cell by LAT2 on the basolateral surfaces of kidney and intestine and Amino Acid-Polyamine-Organocation (APC) TCDB:2.A.3.8.1
   L-phenylalanine [cytoplasm] + L-tyrosine [extracellular] <-> L-phenylalanine [extracellular] + L-tyrosine [cytoplasm]
   Genes: 100770731 and 100689315

865. transport of L-Valine into the cell and efflux of L-Phenylalanine out of the cell by LAT2 on the basolateral surfaces of kidney and intestine and Amino Acid-Polyamine-Organocation (APC) TCDB:2.A.3.8.1
   L-phenylalanine [cytoplasm] + L-valine [extracellular] <-> L-phenylalanine [extracellular] + L-valine [cytoplasm]
   Genes: 100770731 and 100689315

866. Amino Acid-Polyamine-Organocation (APC) TCDB:2.A.3.8.1
   L-serine [extracellular] + L-valine [cytoplasm] <-> L-serine [cytoplasm] + L-valine [extracellular]

867. Amino Acid-Polyamine-Organocation (APC) TCDB:2.A.3.8.1
   L-serine [extracellular] + L-tryptophan [cytoplasm] <-> L-serine [cytoplasm] + L-tryptophan [extracellular]

868. Amino Acid-Polyamine-Organocation (APC) TCDB:2.A.3.8.1
   L-serine [extracellular] + L-tyrosine [cytoplasm] <-> L-serine [cytoplasm] + L-tyrosine [extracellular]

869. Y+LAT2 Utilized transport
   Sodium (1+) [extracellular] + L-serine [cytoplasm] + L-tryptophan [extracellular] -> Sodium (1+) [cytoplasm] + L-serine [extracellular] + L-tryptophan [cytoplasm]
   Genes: 100760403 and 100689315

870. Y+LAT2 Utilized transport
   Sodium (1+) [extracellular] + L-serine [extracellular] + L-tryptophan [cytoplasm] -> Sodium (1+) [cytoplasm] + L-serine [cytoplasm] + L-tryptophan [extracellular]
   Genes: 100760403 and 100689315

871. Y+LAT2 Utilized transport
   Sodium (1+) [extracellular] + L-serine [cytoplasm] + L-tyrosine [extracellular] -> Sodium (1+) [cytoplasm] + L-serine [extracellular] + L-tyrosine [cytoplasm]
   Genes: 100760403 and 100689315

872. Y+LAT2 Utilized transport
   Sodium (1+) [extracellular] + L-serine [extracellular] + L-tyrosine [cytoplasm] -> Sodium (1+) [cytoplasm] + L-serine [cytoplasm] + L-tyrosine [extracellular]
   Genes: 100760403 and 100689315

873. Y+LAT2 Utilized transport
   Sodium (1+) [extracellular] + L-serine [cytoplasm] + L-valine [extracellular] -> Sodium (1+) [cytoplasm] + L-serine [extracellular] + L-valine [cytoplasm]
   Genes: 100760403 and 100689315

874. Y+LAT2 Utilized transport
   Sodium (1+) [extracellular] + L-serine [extracellular] + L-valine [cytoplasm] -> Sodium (1+) [cytoplasm] + L-serine [cytoplasm] + L-valine [extracellular]
   Genes: 100760403 and 100689315

875. Major Facilitator(MFS) TCDB:2.A.1.44.1
   L-serine [extracellular] <-> L-serine [cytoplasm]
   Genes: 100757617

876. L-serine/L-threonine Na-dependent exchange (Thr-L in)
   Sodium (1+) [extracellular] + L-serine [cytoplasm] + L-threonine [extracellular] -> Sodium (1+) [cytoplasm] + L-serine [extracellular] + L-threonine [cytoplasm]
   Genes: (100689351) or (100763902)

877. L-serine extracellular transport
   proton [extracellular] + L-serine [extracellular] -> proton [cytoplasm] + L-serine [cytoplasm]

878. transport of L-Serine into the intestinal cells by ATB0 transporter
   2 Sodium (1+) [extracellular] + Chloride [extracellular] + L-serine [extracellular] -> 2 Sodium (1+) [cytoplasm] + Chloride [cytoplasm] + L-serine [cytoplasm]
   Genes: 100751194

879. L-serine/L-cysteine Na-dependent exchange (Ser-L in)
   Sodium (1+) [extracellular] + L-cysteine [cytoplasm] + L-serine [extracellular] -> Sodium (1+) [cytoplasm] + L-cysteine [extracellular] + L-serine [cytoplasm]
   Genes: (100689351) or (100763902)

880. L-serine via sodium symport
   Sodium (1+) [extracellular] + L-serine [extracellular] -> Sodium (1+) [cytoplasm] + L-serine [cytoplasm]
   Genes: (100769511) or (100689188) or (100769795) or (100751194) or (100758864) or (100769158) or (100762871) or (100762288)

881. L-serine/L-threonine Na-dependent exchange (Ser-L in)
   Sodium (1+) [extracellular] + L-serine [extracellular] + L-threonine [cytoplasm] -> Sodium (1+) [cytoplasm] + L-serine [cytoplasm] + L-threonine [extracellular]
   Genes: (100689351) or (100763902)

882. Amino Acid-Polyamine-Organocation (APC) TCDB:2.A.3.8.1
   L-threonine [cytoplasm] + L-valine [extracellular] <-> L-threonine [extracellular] + L-valine [cytoplasm]
   Genes: 100768667 and 100689315

883. Y+LAT2 Utilized transport
   Sodium (1+) [extracellular] + L-threonine [extracellular] + L-tryptophan [cytoplasm] -> Sodium (1+) [cytoplasm] + L-threonine [cytoplasm] + L-tryptophan [extracellular]
   Genes: 100760403 and 100689315

884. Y+LAT2 Utilized transport
   Sodium (1+) [extracellular] + L-threonine [cytoplasm] + L-tryptophan [extracellular] -> Sodium (1+) [cytoplasm] + L-threonine [extracellular] + L-tryptophan [cytoplasm]
   Genes: 100760403 and 100689315

885. Y+LAT2 Utilized transport
   Sodium (1+) [extracellular] + L-threonine [extracellular] + L-tyrosine [cytoplasm] -> Sodium (1+) [cytoplasm] + L-threonine [cytoplasm] + L-tyrosine [extracellular]
   Genes: 100760403 and 100689315